neolinustatin bioactivation in an organism or community that the file does not name
Subsystem of filtered-Reactions.tbl (DriesClose/Validation-PaRMMoSaHN), a genome-scale metabolic model of an organism or community that the file does not name. It holds 15 reactions and 7 genes.

reaction | equation | compartment | EC | gene rule | PMID
rxn00020_c0: cellobiose glucohydrolase | H2O + CELB → 2 beta-D-Glucose | cytosol | 3.2.1.21 | MAHDIM_01490 or MAHDIM_02715 or MAHDIM_04840 or MAHDIM_07670 or MAHDIM_07930 or MAHDIM_08090 or MAHDIM_09415 | -
rxn00222_c0: cellobiose glucohydrolase | H2O + CELB → 2 D-Glucose | cytosol | 3.2.1.21 | MAHDIM_01490 or MAHDIM_02715 or MAHDIM_04840 or MAHDIM_07670 or MAHDIM_07930 or MAHDIM_08090 or MAHDIM_09415 | -
rxn09978_c0: beta-glucosidase (methyl-alpha-D-glucoside) | H2O + alpha-Methyl-D-glucoside ⇌ D-Glucose + Methanol | cytosol | 3.2.1.21 | MAHDIM_01490 or MAHDIM_02715 or MAHDIM_04840 or MAHDIM_07670 or MAHDIM_07930 or MAHDIM_08090 or MAHDIM_09415 | -
rxn09979_c0: beta-glucosidase | H2O + beta-Methylglucoside ⇌ D-Glucose + Methanol | cytosol | 3.2.1.21 | MAHDIM_01490 or MAHDIM_02715 or MAHDIM_04840 or MAHDIM_07670 or MAHDIM_07930 or MAHDIM_08090 or MAHDIM_09415 | -
rxn03402_c0: beta-D-Glucosyl-2-coumarinate glucohydrolase | H2O + beta-D-Glucosyl-2-coumarinate → D-Glucose + 2-Coumarinate | cytosol | 3.2.1.21 | MAHDIM_01490 or MAHDIM_02715 or MAHDIM_04840 or MAHDIM_07670 or MAHDIM_07930 or MAHDIM_08090 or MAHDIM_09415 | -
rxn06403_c0: D-Glucoside glucohydrolase | H2O + D-Glucoside → D-Glucose + ROH | cytosol | 3.2.1.21 | MAHDIM_01490 or MAHDIM_02715 or MAHDIM_04840 or MAHDIM_07670 or MAHDIM_07930 or MAHDIM_08090 or MAHDIM_09415 | -
rxn06823_c0: Cyanoglycoside glucohydrolase | H2O + Cyanoglycoside → D-Glucose + Cyanohydrin | cytosol | 3.2.1.21 | MAHDIM_01490 or MAHDIM_02715 or MAHDIM_04840 or MAHDIM_07670 or MAHDIM_07930 or MAHDIM_08090 or MAHDIM_09415 | -
rxn15007_c0: cellobiose glucohydrolase | H2O + beta-Cellobiose → 2 beta-D-Glucose | cytosol | 3.2.1.21 | MAHDIM_01490 or MAHDIM_02715 or MAHDIM_04840 or MAHDIM_07670 or MAHDIM_07930 or MAHDIM_08090 or MAHDIM_09415 | -
rxn15033_c0: cellobiose glucohydrolase | H2O + alpha-Cellobiose → 2 ALPHA-D-GLUCOSE | cytosol | 3.2.1.21 | MAHDIM_01490 or MAHDIM_02715 or MAHDIM_04840 or MAHDIM_07670 or MAHDIM_07930 or MAHDIM_08090 or MAHDIM_09415 | -
rxn15501_c0: Cyanoglycoside glucohydrolase | H2O + Cyanoglycoside → beta-D-Glucose + Cyanohydrin | cytosol | 3.2.1.21 | MAHDIM_01490 or MAHDIM_02715 or MAHDIM_04840 or MAHDIM_07670 or MAHDIM_07930 or MAHDIM_08090 or MAHDIM_09415 | -
rxn15502_c0: Cyanoglycoside glucohydrolase | H2O + Cyanoglycoside → Cyanohydrin + ALPHA-D-GLUCOSE | cytosol | 3.2.1.21 | MAHDIM_01490 or MAHDIM_02715 or MAHDIM_04840 or MAHDIM_07670 or MAHDIM_07930 or MAHDIM_08090 or MAHDIM_09415 | -
rxn15505_c0: beta-D-Glucosyl-2-coumarinate glucohydrolase | H2O + beta-D-Glucosyl-2-coumarinate → beta-D-Glucose + 2-Coumarinate | cytosol | 3.2.1.21 | MAHDIM_01490 or MAHDIM_02715 or MAHDIM_04840 or MAHDIM_07670 or MAHDIM_07930 or MAHDIM_08090 or MAHDIM_09415 | -
rxn15506_c0: beta-D-Glucosyl-2-coumarinate glucohydrolase | H2O + beta-D-Glucosyl-2-coumarinate → 2-Coumarinate + ALPHA-D-GLUCOSE | cytosol | 3.2.1.21 | MAHDIM_01490 or MAHDIM_02715 or MAHDIM_04840 or MAHDIM_07670 or MAHDIM_07930 or MAHDIM_08090 or MAHDIM_09415 | -
rxn15575_c0: 1,4-beta-D-Glucan glucohydrolase | H2O + Cellulose → beta-D-Glucose | cytosol | 3.2.1.21 | MAHDIM_01490 or MAHDIM_02715 or MAHDIM_04840 or MAHDIM_07670 or MAHDIM_07930 or MAHDIM_08090 or MAHDIM_09415 | -
rxn90112_c0: Extracellular cellulose degradation | 499 H2O + Cellulose-e0 → 500 D-Glucose | extracellular space | 3.2.1.21 | MAHDIM_01490 or MAHDIM_02715 or MAHDIM_04840 or MAHDIM_07670 or MAHDIM_07930 or MAHDIM_08090 or MAHDIM_09415 | -

Genes: MAHDIM_01490, MAHDIM_02715, MAHDIM_04840, MAHDIM_07670, MAHDIM_07930, MAHDIM_08090, MAHDIM_09415